ecModel (SysBioChalmers/EnzymeConstrained_humanModels): Eicosanoid metabolism
Organism: Homo sapiens
108 reactions and 20 genes.

1. (No1)
   arachidonate [cytosol] + H+ [cytosol] + NADPH [cytosol] + 2 O2 [cytosol] + 5.2659e-08 prot_P35354 [extracellular] => H2O [cytosol] + NADP+ [cytosol] + prostaglandin H2 [cytosol]
   Genes: PTGS2

2. (No1)
   arachidonate [endoplasmic reticulum] + H+ [endoplasmic reticulum] + NADPH [endoplasmic reticulum] + 2 O2 [endoplasmic reticulum] + 5.2659e-08 prot_P35354 [extracellular] => H2O [endoplasmic reticulum] + NADP+ [endoplasmic reticulum] + prostaglandin H2 [endoplasmic reticulum]
   Genes: PTGS2

3. (reversible) (No1)
   prostaglandin H2 [endoplasmic reticulum] + 0.00010522 prot_P41222 [extracellular] => prostaglandin D2 [endoplasmic reticulum]
   Genes: PTGDS

4. (No1)
   prostaglandin D2 [endoplasmic reticulum] + 0.00010522 prot_P41222 [extracellular] => prostaglandin H2 [endoplasmic reticulum]
   Genes: PTGDS

5. (reversible) (arm)
   prostaglandin H2 => pmet_HMR_8560_REV  (endoplasmic reticulum)
   Genes: PTGES3 or PTGES2 or PTGES

6. (reversible) (No1)
   5.5556e-06 prot_Q15185 [extracellular] + pmet_HMR_8560_REV [endoplasmic reticulum] => prostaglandin E2 [endoplasmic reticulum]
   Genes: PTGES3

7. (arm)
   prostaglandin E2 => pmet_HMR_8560  (endoplasmic reticulum)
   Genes: PTGES3 or PTGES2 or PTGES

8. (No1)
   3.7037e-06 prot_Q15185 [extracellular] + pmet_HMR_8560 [endoplasmic reticulum] => prostaglandin H2 [endoplasmic reticulum]
   Genes: PTGES3

9. (No2)
   3.7037e-06 prot_Q9H7Z7 [extracellular] + pmet_HMR_8560 [endoplasmic reticulum] => prostaglandin H2 [endoplasmic reticulum]
   Genes: PTGES2

10. (No3)
   3.7037e-06 prot_O14684 [extracellular] + pmet_HMR_8560 [endoplasmic reticulum] => prostaglandin H2 [endoplasmic reticulum]
   Genes: PTGES

11. (reversible) (No2)
   5.5556e-06 prot_Q9H7Z7 [extracellular] + pmet_HMR_8560_REV [endoplasmic reticulum] => prostaglandin E2 [endoplasmic reticulum]
   Genes: PTGES2

12. (reversible) (No3)
   5.5556e-06 prot_O14684 [extracellular] + pmet_HMR_8560_REV [endoplasmic reticulum] => prostaglandin E2 [endoplasmic reticulum]
   Genes: PTGES

13. Acyl Coenzyme A Oxidase (arm)
   O2 + omega-COOH-dinor-LTE4-CoA => pmet_RE3580X  (peroxisome)
   Genes: ACAA1 or ACOX3 or ACOX1 or ACOX2

14. Acyl Coenzyme A Oxidase (No1)
   1.8769e-05 prot_P09110 [extracellular] + pmet_RE3580X [peroxisome] => 18-COOH-(16E)-dinor-LTE5-CoA [peroxisome] + H2O2 [peroxisome]
   Genes: ACAA1

15. Acyl Coenzyme A Oxidase (No2)
   12.8601 prot_O15254 [extracellular] + pmet_RE3580X [peroxisome] => 18-COOH-(16E)-dinor-LTE5-CoA [peroxisome] + H2O2 [peroxisome]
   Genes: ACOX3

16. Acyl Coenzyme A Oxidase (No3)
   12.8601 prot_Q15067 [extracellular] + pmet_RE3580X [peroxisome] => 18-COOH-(16E)-dinor-LTE5-CoA [peroxisome] + H2O2 [peroxisome]
   Genes: ACOX1

17. Acyl Coenzyme A Oxidase (No4)
   6.797e-06 prot_Q99424 [extracellular] + pmet_RE3580X [peroxisome] => 18-COOH-(16E)-dinor-LTE5-CoA [peroxisome] + H2O2 [peroxisome]
   Genes: ACOX2

18. HMR_8547
   H2O + leukotriene C4 => glycine + leukotriene F4  (cytosol)

19. (reversible)
   glycine + leukotriene F4 => H2O + leukotriene C4  (cytosol)

20. (reversible)
   glycine + leukotriene E4 => H2O + LTD4  (cytosol)

21. HMR_8552
   H2O + LTD4 => glycine + leukotriene E4  (cytosol)

22. Formation of Thromboxane B2
   H2O + thromboxane A2 => Thromboxane B2  (cytosol)

23. NAD Dependent 11-Hydroxythromboxane B2 Dehydrogenase
   NAD+ + Thromboxane B2 => 11-dehydro-thromboxane B2 + H+ + NADH  (cytosol)

24. Formation of Thromboxane B2 (reversible)
   Thromboxane B2 => H2O + thromboxane A2  (cytosol)

25. (arm)
   (13E)-11alpha-hydroxy-9,15-dioxoprost-13-enoate + H+ + NADPH => pmet_HMR_8546  (cytosol)
   Genes: DHRS4 or CBR1 or CBR3

26. (No1)
   1.5518e-06 prot_Q9BTZ2 [extracellular] + pmet_HMR_8546 [cytosol] => NADP+ [cytosol] + prostaglandin E1 [cytosol]
   Genes: DHRS4

27. (reversible) (arm)
   NADP+ + prostaglandin E1 => pmet_HMR_8546_REV  (cytosol)
   Genes: DHRS4 or CBR1 or CBR3

28. (reversible) (No1)
   1.1431e-06 prot_Q9BTZ2 [extracellular] + pmet_HMR_8546_REV [cytosol] => (13E)-11alpha-hydroxy-9,15-dioxoprost-13-enoate [cytosol] + H+ [cytosol] + NADPH [cytosol]
   Genes: DHRS4

29. (reversible) (No2)
   1.1431e-06 prot_P16152 [extracellular] + pmet_HMR_8546_REV [cytosol] => (13E)-11alpha-hydroxy-9,15-dioxoprost-13-enoate [cytosol] + H+ [cytosol] + NADPH [cytosol]
   Genes: CBR1

30. (reversible) (No3)
   1.1431e-06 prot_O75828 [extracellular] + pmet_HMR_8546_REV [cytosol] => (13E)-11alpha-hydroxy-9,15-dioxoprost-13-enoate [cytosol] + H+ [cytosol] + NADPH [cytosol]
   Genes: CBR3

31. (No2)
   1.5518e-06 prot_P16152 [extracellular] + pmet_HMR_8546 [cytosol] => NADP+ [cytosol] + prostaglandin E1 [cytosol]
   Genes: CBR1

32. (No3)
   1.5518e-06 prot_O75828 [extracellular] + pmet_HMR_8546 [cytosol] => NADP+ [cytosol] + prostaglandin E1 [cytosol]
   Genes: CBR3

33. (arm)
   H2O + leukotriene C4 => pmet_HMR_8548  (endoplasmic reticulum)
   Genes: GGT5 or GGT1 or GGT7

34. (No1)
   2.4155e-07 prot_P36269 [extracellular] + pmet_HMR_8548 [endoplasmic reticulum] => glutamate [endoplasmic reticulum] + LTD4 [endoplasmic reticulum]
   Genes: GGT5

35. (reversible) (arm)
   glutamate + LTD4 => pmet_HMR_8548_REV  (endoplasmic reticulum)
   Genes: GGT5 or GGT1 or GGT7

36. (reversible) (No1)
   2.4155e-07 prot_P36269 [extracellular] + pmet_HMR_8548_REV [endoplasmic reticulum] => H2O [endoplasmic reticulum] + leukotriene C4 [endoplasmic reticulum]
   Genes: GGT5

37. (reversible) (No2)
   2.4155e-07 prot_P19440 [extracellular] + pmet_HMR_8548_REV [endoplasmic reticulum] => H2O [endoplasmic reticulum] + leukotriene C4 [endoplasmic reticulum]
   Genes: GGT1

38. (reversible) (No3)
   2.4155e-07 prot_Q9UJ14 [extracellular] + pmet_HMR_8548_REV [endoplasmic reticulum] => H2O [endoplasmic reticulum] + leukotriene C4 [endoplasmic reticulum]
   Genes: GGT7

39. (No2)
   2.4155e-07 prot_P19440 [extracellular] + pmet_HMR_8548 [endoplasmic reticulum] => glutamate [endoplasmic reticulum] + LTD4 [endoplasmic reticulum]
   Genes: GGT1

40. (No3)
   2.4155e-07 prot_Q9UJ14 [extracellular] + pmet_HMR_8548 [endoplasmic reticulum] => glutamate [endoplasmic reticulum] + LTD4 [endoplasmic reticulum]
   Genes: GGT7

41. Long-Chain-Fatty-Acid- Coenzyme A Ligase (arm)
   6,7-dihydro-5-oxo-12-epi-LTB4 + ATP + CoA => pmet_RE3335M  (mitochondria)
   Genes: ACSL4 or ACSL3 or ACSL1 or ACSL5

42. Long-Chain-Fatty-Acid- Coenzyme A Ligase (No1)
   0.0095785 prot_O60488 [extracellular] + pmet_RE3335M [mitochondria] => 5-oxo-12(R)-hydroxy-eicosa-(8E,10E,14Z)-trienoyl-CoA [mitochondria] + AMP [mitochondria] + PPi [mitochondria]
   Genes: ACSL4

43. Long-Chain-Fatty-Acid- Coenzyme A Ligase (reversible) (arm)
   5-oxo-12(R)-hydroxy-eicosa-(8E,10E,14Z)-trienoyl-CoA + AMP + PPi => pmet_RE3335M_REV  (mitochondria)
   Genes: ACSL4 or ACSL3 or ACSL1 or ACSL5

44. Long-Chain-Fatty-Acid- Coenzyme A Ligase (reversible) (No1)
   0.00023148 prot_O60488 [extracellular] + pmet_RE3335M_REV [mitochondria] => 6,7-dihydro-5-oxo-12-epi-LTB4 [mitochondria] + ATP [mitochondria] + CoA [mitochondria]
   Genes: ACSL4

45. Long-Chain-Fatty-Acid- Coenzyme A Ligase (reversible) (No2)
   0.00023148 prot_O95573 [extracellular] + pmet_RE3335M_REV [mitochondria] => 6,7-dihydro-5-oxo-12-epi-LTB4 [mitochondria] + ATP [mitochondria] + CoA [mitochondria]
   Genes: ACSL3

46. Long-Chain-Fatty-Acid- Coenzyme A Ligase (reversible) (No3)
   0.00023148 prot_P33121 [extracellular] + pmet_RE3335M_REV [mitochondria] => 6,7-dihydro-5-oxo-12-epi-LTB4 [mitochondria] + ATP [mitochondria] + CoA [mitochondria]
   Genes: ACSL1

47. Long-Chain-Fatty-Acid- Coenzyme A Ligase (reversible) (No4)
   0.00023148 prot_Q9ULC5 [extracellular] + pmet_RE3335M_REV [mitochondria] => 6,7-dihydro-5-oxo-12-epi-LTB4 [mitochondria] + ATP [mitochondria] + CoA [mitochondria]
   Genes: ACSL5

48. Long-Chain-Fatty-Acid- Coenzyme A Ligase (No2)
   0.0095785 prot_O95573 [extracellular] + pmet_RE3335M [mitochondria] => 5-oxo-12(R)-hydroxy-eicosa-(8E,10E,14Z)-trienoyl-CoA [mitochondria] + AMP [mitochondria] + PPi [mitochondria]
   Genes: ACSL3

49. Long-Chain-Fatty-Acid- Coenzyme A Ligase (No3)
   0.0095785 prot_P33121 [extracellular] + pmet_RE3335M [mitochondria] => 5-oxo-12(R)-hydroxy-eicosa-(8E,10E,14Z)-trienoyl-CoA [mitochondria] + AMP [mitochondria] + PPi [mitochondria]
   Genes: ACSL1

50. Long-Chain-Fatty-Acid- Coenzyme A Ligase (No4)
   0.0095785 prot_Q9ULC5 [extracellular] + pmet_RE3335M [mitochondria] => 5-oxo-12(R)-hydroxy-eicosa-(8E,10E,14Z)-trienoyl-CoA [mitochondria] + AMP [mitochondria] + PPi [mitochondria]
   Genes: ACSL5

51. Long-Chain-Fatty-Acid- Coenzyme A Ligase (arm)
   6,7-dihydro-5-oxo-12-epi-LTB4 + ATP + CoA => pmet_RE3335R  (endoplasmic reticulum)
   Genes: ACSL4 or ACSL3 or SLC27A2 or ACSL1 or ACSL5

52. Long-Chain-Fatty-Acid- Coenzyme A Ligase (No1)
   0.0095785 prot_O60488 [extracellular] + pmet_RE3335R [endoplasmic reticulum] => 5-oxo-12(R)-hydroxy-eicosa-(8E,10E,14Z)-trienoyl-CoA [endoplasmic reticulum] + AMP [endoplasmic reticulum] + PPi [endoplasmic reticulum]
   Genes: ACSL4

53. Long-Chain-Fatty-Acid- Coenzyme A Ligase (reversible) (arm)
   5-oxo-12(R)-hydroxy-eicosa-(8E,10E,14Z)-trienoyl-CoA + AMP + PPi => pmet_RE3335R_REV  (endoplasmic reticulum)
   Genes: ACSL4 or ACSL3 or SLC27A2 or ACSL1 or ACSL5

54. Long-Chain-Fatty-Acid- Coenzyme A Ligase (reversible) (No1)
   0.00023148 prot_O60488 [extracellular] + pmet_RE3335R_REV [endoplasmic reticulum] => 6,7-dihydro-5-oxo-12-epi-LTB4 [endoplasmic reticulum] + ATP [endoplasmic reticulum] + CoA [endoplasmic reticulum]
   Genes: ACSL4

55. Long-Chain-Fatty-Acid- Coenzyme A Ligase (reversible) (No2)
   0.00023148 prot_O95573 [extracellular] + pmet_RE3335R_REV [endoplasmic reticulum] => 6,7-dihydro-5-oxo-12-epi-LTB4 [endoplasmic reticulum] + ATP [endoplasmic reticulum] + CoA [endoplasmic reticulum]
   Genes: ACSL3

56. Long-Chain-Fatty-Acid- Coenzyme A Ligase (reversible) (No3)
   0.00023148 prot_O14975 [extracellular] + pmet_RE3335R_REV [endoplasmic reticulum] => 6,7-dihydro-5-oxo-12-epi-LTB4 [endoplasmic reticulum] + ATP [endoplasmic reticulum] + CoA [endoplasmic reticulum]
   Genes: SLC27A2

57. Long-Chain-Fatty-Acid- Coenzyme A Ligase (reversible) (No4)
   0.00023148 prot_P33121 [extracellular] + pmet_RE3335R_REV [endoplasmic reticulum] => 6,7-dihydro-5-oxo-12-epi-LTB4 [endoplasmic reticulum] + ATP [endoplasmic reticulum] + CoA [endoplasmic reticulum]
   Genes: ACSL1

58. Long-Chain-Fatty-Acid- Coenzyme A Ligase (reversible) (No5)
   0.00023148 prot_Q9ULC5 [extracellular] + pmet_RE3335R_REV [endoplasmic reticulum] => 6,7-dihydro-5-oxo-12-epi-LTB4 [endoplasmic reticulum] + ATP [endoplasmic reticulum] + CoA [endoplasmic reticulum]
   Genes: ACSL5

59. Long-Chain-Fatty-Acid- Coenzyme A Ligase (No2)
   0.0095785 prot_O95573 [extracellular] + pmet_RE3335R [endoplasmic reticulum] => 5-oxo-12(R)-hydroxy-eicosa-(8E,10E,14Z)-trienoyl-CoA [endoplasmic reticulum] + AMP [endoplasmic reticulum] + PPi [endoplasmic reticulum]
   Genes: ACSL3

60. Long-Chain-Fatty-Acid- Coenzyme A Ligase (No3)
   0.0095785 prot_O14975 [extracellular] + pmet_RE3335R [endoplasmic reticulum] => 5-oxo-12(R)-hydroxy-eicosa-(8E,10E,14Z)-trienoyl-CoA [endoplasmic reticulum] + AMP [endoplasmic reticulum] + PPi [endoplasmic reticulum]
   Genes: SLC27A2

61. Long-Chain-Fatty-Acid- Coenzyme A Ligase (No4)
   0.0095785 prot_P33121 [extracellular] + pmet_RE3335R [endoplasmic reticulum] => 5-oxo-12(R)-hydroxy-eicosa-(8E,10E,14Z)-trienoyl-CoA [endoplasmic reticulum] + AMP [endoplasmic reticulum] + PPi [endoplasmic reticulum]
   Genes: ACSL1

62. Long-Chain-Fatty-Acid- Coenzyme A Ligase (No5)
   0.0095785 prot_Q9ULC5 [extracellular] + pmet_RE3335R [endoplasmic reticulum] => 5-oxo-12(R)-hydroxy-eicosa-(8E,10E,14Z)-trienoyl-CoA [endoplasmic reticulum] + AMP [endoplasmic reticulum] + PPi [endoplasmic reticulum]
   Genes: ACSL5

63. Long-Chain-Fatty-Acid- Coenzyme A Ligase (arm)
   6,7-dihydro-5-oxo-12-epi-LTB4 + ATP + CoA => pmet_RE3335X  (peroxisome)
   Genes: ACSL4 or ACSL3 or SLC27A2 or ACSL1 or ACSL5

64. Long-Chain-Fatty-Acid- Coenzyme A Ligase (No1)
   0.0095785 prot_O60488 [extracellular] + pmet_RE3335X [peroxisome] => 5-oxo-12(R)-hydroxy-eicosa-(8E,10E,14Z)-trienoyl-CoA [peroxisome] + AMP [peroxisome] + PPi [peroxisome]
   Genes: ACSL4

65. Long-Chain-Fatty-Acid- Coenzyme A Ligase (reversible) (arm)
   5-oxo-12(R)-hydroxy-eicosa-(8E,10E,14Z)-trienoyl-CoA + AMP + PPi => pmet_RE3335X_REV  (peroxisome)
   Genes: ACSL4 or ACSL3 or SLC27A2 or ACSL1 or ACSL5

66. Long-Chain-Fatty-Acid- Coenzyme A Ligase (reversible) (No1)
   0.00023148 prot_O60488 [extracellular] + pmet_RE3335X_REV [peroxisome] => 6,7-dihydro-5-oxo-12-epi-LTB4 [peroxisome] + ATP [peroxisome] + CoA [peroxisome]
   Genes: ACSL4

67. Long-Chain-Fatty-Acid- Coenzyme A Ligase (reversible) (No2)
   0.00023148 prot_O95573 [extracellular] + pmet_RE3335X_REV [peroxisome] => 6,7-dihydro-5-oxo-12-epi-LTB4 [peroxisome] + ATP [peroxisome] + CoA [peroxisome]
   Genes: ACSL3

68. Long-Chain-Fatty-Acid- Coenzyme A Ligase (reversible) (No3)
   0.00023148 prot_O14975 [extracellular] + pmet_RE3335X_REV [peroxisome] => 6,7-dihydro-5-oxo-12-epi-LTB4 [peroxisome] + ATP [peroxisome] + CoA [peroxisome]
   Genes: SLC27A2

69. Long-Chain-Fatty-Acid- Coenzyme A Ligase (reversible) (No4)
   0.00023148 prot_P33121 [extracellular] + pmet_RE3335X_REV [peroxisome] => 6,7-dihydro-5-oxo-12-epi-LTB4 [peroxisome] + ATP [peroxisome] + CoA [peroxisome]
   Genes: ACSL1

70. Long-Chain-Fatty-Acid- Coenzyme A Ligase (reversible) (No5)
   0.00023148 prot_Q9ULC5 [extracellular] + pmet_RE3335X_REV [peroxisome] => 6,7-dihydro-5-oxo-12-epi-LTB4 [peroxisome] + ATP [peroxisome] + CoA [peroxisome]
   Genes: ACSL5

71. Long-Chain-Fatty-Acid- Coenzyme A Ligase (No2)
   0.0095785 prot_O95573 [extracellular] + pmet_RE3335X [peroxisome] => 5-oxo-12(R)-hydroxy-eicosa-(8E,10E,14Z)-trienoyl-CoA [peroxisome] + AMP [peroxisome] + PPi [peroxisome]
   Genes: ACSL3

72. Long-Chain-Fatty-Acid- Coenzyme A Ligase (No3)
   0.0095785 prot_O14975 [extracellular] + pmet_RE3335X [peroxisome] => 5-oxo-12(R)-hydroxy-eicosa-(8E,10E,14Z)-trienoyl-CoA [peroxisome] + AMP [peroxisome] + PPi [peroxisome]
   Genes: SLC27A2

73. Long-Chain-Fatty-Acid- Coenzyme A Ligase (No4)
   0.0095785 prot_P33121 [extracellular] + pmet_RE3335X [peroxisome] => 5-oxo-12(R)-hydroxy-eicosa-(8E,10E,14Z)-trienoyl-CoA [peroxisome] + AMP [peroxisome] + PPi [peroxisome]
   Genes: ACSL1

74. Long-Chain-Fatty-Acid- Coenzyme A Ligase (No5)
   0.0095785 prot_Q9ULC5 [extracellular] + pmet_RE3335X [peroxisome] => 5-oxo-12(R)-hydroxy-eicosa-(8E,10E,14Z)-trienoyl-CoA [peroxisome] + AMP [peroxisome] + PPi [peroxisome]
   Genes: ACSL5

75. Long-Chain-Fatty-Acid- Coenzyme A Ligase (arm)
   10,11-dihydro-12-epi-LTB4 + ATP + CoA => pmet_RE3446M  (mitochondria)
   Genes: ACSL4 or ACSL3 or ACSL1 or ACSL5

76. Long-Chain-Fatty-Acid- Coenzyme A Ligase (No1)
   0.0095785 prot_O60488 [extracellular] + pmet_RE3446M [mitochondria] => 10,11-dihydro-LTB4-CoA [mitochondria] + AMP [mitochondria] + PPi [mitochondria]
   Genes: ACSL4

77. Long-Chain-Fatty-Acid- Coenzyme A Ligase (reversible) (arm)
   10,11-dihydro-LTB4-CoA + AMP + PPi => pmet_RE3446M_REV  (mitochondria)
   Genes: ACSL4 or ACSL3 or ACSL1 or ACSL5

78. Long-Chain-Fatty-Acid- Coenzyme A Ligase (reversible) (No1)
   0.00023148 prot_O60488 [extracellular] + pmet_RE3446M_REV [mitochondria] => 10,11-dihydro-12-epi-LTB4 [mitochondria] + ATP [mitochondria] + CoA [mitochondria]
   Genes: ACSL4

79. Long-Chain-Fatty-Acid- Coenzyme A Ligase (reversible) (No2)
   0.00023148 prot_O95573 [extracellular] + pmet_RE3446M_REV [mitochondria] => 10,11-dihydro-12-epi-LTB4 [mitochondria] + ATP [mitochondria] + CoA [mitochondria]
   Genes: ACSL3

80. Long-Chain-Fatty-Acid- Coenzyme A Ligase (reversible) (No3)
   0.00023148 prot_P33121 [extracellular] + pmet_RE3446M_REV [mitochondria] => 10,11-dihydro-12-epi-LTB4 [mitochondria] + ATP [mitochondria] + CoA [mitochondria]
   Genes: ACSL1

81. Long-Chain-Fatty-Acid- Coenzyme A Ligase (reversible) (No4)
   0.00023148 prot_Q9ULC5 [extracellular] + pmet_RE3446M_REV [mitochondria] => 10,11-dihydro-12-epi-LTB4 [mitochondria] + ATP [mitochondria] + CoA [mitochondria]
   Genes: ACSL5

82. Long-Chain-Fatty-Acid- Coenzyme A Ligase (No2)
   0.0095785 prot_O95573 [extracellular] + pmet_RE3446M [mitochondria] => 10,11-dihydro-LTB4-CoA [mitochondria] + AMP [mitochondria] + PPi [mitochondria]
   Genes: ACSL3

83. Long-Chain-Fatty-Acid- Coenzyme A Ligase (No3)
   0.0095785 prot_P33121 [extracellular] + pmet_RE3446M [mitochondria] => 10,11-dihydro-LTB4-CoA [mitochondria] + AMP [mitochondria] + PPi [mitochondria]
   Genes: ACSL1

84. Long-Chain-Fatty-Acid- Coenzyme A Ligase (No4)
   0.0095785 prot_Q9ULC5 [extracellular] + pmet_RE3446M [mitochondria] => 10,11-dihydro-LTB4-CoA [mitochondria] + AMP [mitochondria] + PPi [mitochondria]
   Genes: ACSL5

85. Long-Chain-Fatty-Acid- Coenzyme A Ligase (arm)
   ATP + CoA + 10,11-dihydro-12-epi-LTB4 => pmet_RE3446R  (endoplasmic reticulum)
   Genes: ACSL4 or ACSL3 or SLC27A2 or ACSL1 or ACSL5

86. Long-Chain-Fatty-Acid- Coenzyme A Ligase (No1)
   0.0095785 prot_O60488 [extracellular] + pmet_RE3446R [endoplasmic reticulum] => 10,11-dihydro-LTB4-CoA [endoplasmic reticulum] + AMP [endoplasmic reticulum] + PPi [endoplasmic reticulum]
   Genes: ACSL4

87. Long-Chain-Fatty-Acid- Coenzyme A Ligase (reversible) (arm)
   10,11-dihydro-LTB4-CoA + AMP + PPi => pmet_RE3446R_REV  (endoplasmic reticulum)
   Genes: ACSL4 or ACSL3 or SLC27A2 or ACSL1 or ACSL5

88. Long-Chain-Fatty-Acid- Coenzyme A Ligase (reversible) (No1)
   0.00023148 prot_O60488 [extracellular] + pmet_RE3446R_REV [endoplasmic reticulum] => ATP [endoplasmic reticulum] + CoA [endoplasmic reticulum] + 10,11-dihydro-12-epi-LTB4 [endoplasmic reticulum]
   Genes: ACSL4

89. Long-Chain-Fatty-Acid- Coenzyme A Ligase (reversible) (No2)
   0.00023148 prot_O95573 [extracellular] + pmet_RE3446R_REV [endoplasmic reticulum] => ATP [endoplasmic reticulum] + CoA [endoplasmic reticulum] + 10,11-dihydro-12-epi-LTB4 [endoplasmic reticulum]
   Genes: ACSL3

90. Long-Chain-Fatty-Acid- Coenzyme A Ligase (reversible) (No3)
   0.00023148 prot_O14975 [extracellular] + pmet_RE3446R_REV [endoplasmic reticulum] => ATP [endoplasmic reticulum] + CoA [endoplasmic reticulum] + 10,11-dihydro-12-epi-LTB4 [endoplasmic reticulum]
   Genes: SLC27A2

91. Long-Chain-Fatty-Acid- Coenzyme A Ligase (reversible) (No4)
   0.00023148 prot_P33121 [extracellular] + pmet_RE3446R_REV [endoplasmic reticulum] => ATP [endoplasmic reticulum] + CoA [endoplasmic reticulum] + 10,11-dihydro-12-epi-LTB4 [endoplasmic reticulum]
   Genes: ACSL1

92. Long-Chain-Fatty-Acid- Coenzyme A Ligase (reversible) (No5)
   0.00023148 prot_Q9ULC5 [extracellular] + pmet_RE3446R_REV [endoplasmic reticulum] => ATP [endoplasmic reticulum] + CoA [endoplasmic reticulum] + 10,11-dihydro-12-epi-LTB4 [endoplasmic reticulum]
   Genes: ACSL5

93. Long-Chain-Fatty-Acid- Coenzyme A Ligase (No2)
   0.0095785 prot_O95573 [extracellular] + pmet_RE3446R [endoplasmic reticulum] => 10,11-dihydro-LTB4-CoA [endoplasmic reticulum] + AMP [endoplasmic reticulum] + PPi [endoplasmic reticulum]
   Genes: ACSL3

94. Long-Chain-Fatty-Acid- Coenzyme A Ligase (No3)
   0.0095785 prot_O14975 [extracellular] + pmet_RE3446R [endoplasmic reticulum] => 10,11-dihydro-LTB4-CoA [endoplasmic reticulum] + AMP [endoplasmic reticulum] + PPi [endoplasmic reticulum]
   Genes: SLC27A2

95. Long-Chain-Fatty-Acid- Coenzyme A Ligase (No4)
   0.0095785 prot_P33121 [extracellular] + pmet_RE3446R [endoplasmic reticulum] => 10,11-dihydro-LTB4-CoA [endoplasmic reticulum] + AMP [endoplasmic reticulum] + PPi [endoplasmic reticulum]
   Genes: ACSL1

96. Long-Chain-Fatty-Acid- Coenzyme A Ligase (No5)
   0.0095785 prot_Q9ULC5 [extracellular] + pmet_RE3446R [endoplasmic reticulum] => 10,11-dihydro-LTB4-CoA [endoplasmic reticulum] + AMP [endoplasmic reticulum] + PPi [endoplasmic reticulum]
   Genes: ACSL5

97. Long-Chain-Fatty-Acid- Coenzyme A Ligase (arm)
   10,11-dihydro-12-epi-LTB4 + ATP + CoA => pmet_RE3446X  (peroxisome)
   Genes: ACSL4 or ACSL3 or SLC27A2 or ACSL1 or ACSL5

98. Long-Chain-Fatty-Acid- Coenzyme A Ligase (No1)
   0.0095785 prot_O60488 [extracellular] + pmet_RE3446X [peroxisome] => 10,11-dihydro-LTB4-CoA [peroxisome] + AMP [peroxisome] + PPi [peroxisome]
   Genes: ACSL4

99. Long-Chain-Fatty-Acid- Coenzyme A Ligase (reversible) (arm)
   10,11-dihydro-LTB4-CoA + AMP + PPi => pmet_RE3446X_REV  (peroxisome)
   Genes: ACSL4 or ACSL3 or SLC27A2 or ACSL1 or ACSL5

100. Long-Chain-Fatty-Acid- Coenzyme A Ligase (reversible) (No1)
   0.00023148 prot_O60488 [extracellular] + pmet_RE3446X_REV [peroxisome] => 10,11-dihydro-12-epi-LTB4 [peroxisome] + ATP [peroxisome] + CoA [peroxisome]
   Genes: ACSL4

101. Long-Chain-Fatty-Acid- Coenzyme A Ligase (reversible) (No2)
   0.00023148 prot_O95573 [extracellular] + pmet_RE3446X_REV [peroxisome] => 10,11-dihydro-12-epi-LTB4 [peroxisome] + ATP [peroxisome] + CoA [peroxisome]
   Genes: ACSL3

102. Long-Chain-Fatty-Acid- Coenzyme A Ligase (reversible) (No3)
   0.00023148 prot_O14975 [extracellular] + pmet_RE3446X_REV [peroxisome] => 10,11-dihydro-12-epi-LTB4 [peroxisome] + ATP [peroxisome] + CoA [peroxisome]
   Genes: SLC27A2

103. Long-Chain-Fatty-Acid- Coenzyme A Ligase (reversible) (No4)
   0.00023148 prot_P33121 [extracellular] + pmet_RE3446X_REV [peroxisome] => 10,11-dihydro-12-epi-LTB4 [peroxisome] + ATP [peroxisome] + CoA [peroxisome]
   Genes: ACSL1

104. Long-Chain-Fatty-Acid- Coenzyme A Ligase (reversible) (No5)
   0.00023148 prot_Q9ULC5 [extracellular] + pmet_RE3446X_REV [peroxisome] => 10,11-dihydro-12-epi-LTB4 [peroxisome] + ATP [peroxisome] + CoA [peroxisome]
   Genes: ACSL5

105. Long-Chain-Fatty-Acid- Coenzyme A Ligase (No2)
   0.0095785 prot_O95573 [extracellular] + pmet_RE3446X [peroxisome] => 10,11-dihydro-LTB4-CoA [peroxisome] + AMP [peroxisome] + PPi [peroxisome]
   Genes: ACSL3

106. Long-Chain-Fatty-Acid- Coenzyme A Ligase (No3)
   0.0095785 prot_O14975 [extracellular] + pmet_RE3446X [peroxisome] => 10,11-dihydro-LTB4-CoA [peroxisome] + AMP [peroxisome] + PPi [peroxisome]
   Genes: SLC27A2

107. Long-Chain-Fatty-Acid- Coenzyme A Ligase (No4)
   0.0095785 prot_P33121 [extracellular] + pmet_RE3446X [peroxisome] => 10,11-dihydro-LTB4-CoA [peroxisome] + AMP [peroxisome] + PPi [peroxisome]
   Genes: ACSL1

108. Long-Chain-Fatty-Acid- Coenzyme A Ligase (No5)
   0.0095785 prot_Q9ULC5 [extracellular] + pmet_RE3446X [peroxisome] => 10,11-dihydro-LTB4-CoA [peroxisome] + AMP [peroxisome] + PPi [peroxisome]
   Genes: ACSL5

Genes: DHRS4, CBR1, CBR3, GGT5, GGT1, GGT7, PTGS2, PTGDS, PTGES3, PTGES2, PTGES, ACSL4, ACSL3, ACSL1, ACSL5, SLC27A2, ACAA1, ACOX3, ACOX1, ACOX2